A KEGG organism pathway
Organism: Salmonella enterica subsp. enterica serovar Typhimurium 14028S (Prokaryotes > Bacteria > Enterobacteria > Salmonella)
Genes are placed on KEGG's reference pathway by orthology. The organism may not use every step.

## Reaction sequence 1
1) Sulfate <=> Adenylyl sulfate. ATP + Sulfate <=> Diphosphate + Adenylyl sulfate (R00529, EC 2.7.7.4). Catalysed by sulfate adenylyltransferase subunit 1: cysN (STM14_3538); sulfate adenylyltransferase subunit 2: cysD (STM14_3539).
2) Adenylyl sulfate => 3'-Phosphoadenylyl sulfate. ATP + Adenylyl sulfate <=> ADP + 3'-Phosphoadenylyl sulfate (R00509, EC 2.7.1.25). Catalysed by adenylylsulfate kinase: cysC (STM14_3537).
3) 3'-Phosphoadenylyl sulfate => Sulfite. Thioredoxin + 3'-Phosphoadenylyl sulfate <=> Thioredoxin disulfide + Sulfite + Adenosine 3',5'-bisphosphate (R02021, EC 1.8.4.8). Catalysed by phosphoadenosine phosphosulfate reductase: cysH (STM14_3551).
4) Sulfite <=> Hydrogen sulfide. Hydrogen sulfide + 3 NADP+ + 3 H2O <=> Sulfite + 3 NADPH + 3 H+ (R00858, EC 1.8.1.2). Catalysed by sulfite reductase (NADPH) flavoprotein alpha-component: cysJ (STM14_3553); sulfite reductase (NADPH) hemoprotein beta-component: cysI (STM14_3552); anaerobic sulfite reductase subunit C: asrC (STM14_3128); anaerobic sulfite reductase subunit A: asrA (STM14_3126); anaerobic sulfite reductase subunit B: asrB (STM14_3127).

## Reaction sequence 2
1) L-Serine => O-Acetyl-L-serine. L-Serine + Acetyl-CoA <=> O-Acetyl-L-serine + CoA (R00586, EC 2.3.1.30). Catalysed by serine O-acetyltransferase: cysE (STM14_4459).
2) O-Acetyl-L-serine + Hydrogen sulfide => L-Cysteine. O-Acetyl-L-serine + Hydrogen sulfide <=> L-Cysteine + Acetate (R00897, EC 2.5.1.47). Catalysed by cysteine synthase: STM14_0542, cysK (STM14_2985).

## Further reactions
3'-Phosphoadenylyl sulfate => Adenylyl sulfate. 3'-Phosphoadenylyl sulfate + H2O <=> Adenylyl sulfate + Orthophosphate (R00508, EC 3.1.3.7). Catalysed by 3'(2'), 5'-bisphosphate nucleotidase: cysQ (STM14_5289).
Sulfite <=> Hydrogen sulfide. Sulfite + 3 NADH + 3 H+ <=> Hydrogen sulfide + 3 NAD+ + 3 H2O (R10146). Catalysed by anaerobic sulfite reductase subunit C: asrC; anaerobic sulfite reductase subunit A: asrA; anaerobic sulfite reductase subunit B: asrB.
O-Succinyl-L-homoserine + Hydrogen sulfide => Succinate + L-Homocysteine. O-Succinyl-L-homoserine + Hydrogen sulfide <=> L-Homocysteine + Succinate (R01288, EC 2.5.1.48). Catalysed by cystathionine gamma-synthase: metB (STM14_4928).
Dimethyl sulfoxide => Dimethyl sulfide. Dimethyl sulfide + Menaquinone + H2O <=> Dimethyl sulfoxide + Menaquinol (R09501, EC 1.8.5.3). Catalysed by anaerobic dimethyl sulfoxide reductase subunit A: dmsA (STM14_1089), STM14_5178; anaerobic dimethyl sulfoxide reductase subunit B: dmsB (STM14_1090), STM14_1808, STM14_5179; anaerobic dimethyl sulfoxide reductase subunit C: dmsC (STM14_1091), STM14_5180.
Thiosulfate => Sulfite. Thiosulfate + Cyanide ion <=> Sulfite + Thiocyanate (R01931, EC 2.8.1.1). Catalysed by thiosulfate/3-mercaptopyruvate sulfurtransferase: sseA (STM14_3106); thiosulfate sulfurtransferase: glpE (STM14_4245).
Thiosulfate <=> Hydrogen sulfide + Sulfite. Thiosulfate + Menaquinol <=> Sulfite + Hydrogen sulfide + Menaquinone (R10149, EC 1.8.5.5). Catalysed by thiosulfate reductase / polysulfide reductase chain A: phsA (STM14_2555); thiosulfate reductase electron transport protein: phsB (STM14_2554); thiosulfate reductase cytochrome b subunit: phsC (STM14_2553).
Tetrathionate => Thiosulfate. Tetrathionate + 2 e- <=> 2 Thiosulfate (R10150). Catalysed by tetrathionate reductase subunit A: ttrA (STM14_1677); tetrathionate reductase subunit B: ttrB (STM14_1679); tetrathionate reductase subunit C: ttrC (STM14_1678).
L-Homoserine => O-Succinyl-L-homoserine. Succinyl-CoA + L-Homoserine <=> CoA + O-Succinyl-L-homoserine (R01777, EC 2.3.1.46). Catalysed by homoserine O-succinyltransferase/O-acetyltransferase: metA (STM14_5028).

## Other genes on the map
cysP (STM14_3002): thiosulfate transporter subunit [K02048]
sbp (STM14_4887): sulfate transporter subunit [K23163]
cysU (STM14_3001): sulfate/thiosulfate transporter subunit [K02046]
cysW (STM14_3000): sulfate/thiosulfate transporter permease subunit [K02047]
cysA (STM14_2999): sulfate/thiosulfate transporter subunit [K02045; EC 7.3.2.3]

Name of this pathway: Sulfur metabolism - Salmonella enterica subsp. enterica serovar Typhimurium 14028S
KEGG pathway seo00920
Class: Metabolism > Energy metabolism

## Modules complete in this genome
Cysteine biosynthesis, serine => cysteine (M00021)
Assimilatory sulfate reduction, sulfate => H2S (M00176)
